One subsystem of The Consensus Genome-Scale Metabolic Model of Yeast (vttresearch/Comp2GPR), a genome-scale metabolic model of Saccharomyces cerevisiae S288C: 41 reactions and 5 genes.

1. diglyceride (1-16:0, 2-16:1) transport, ER membrane-Golgi membrane
   diglyceride (1-16:0, 2-16:1) [endoplasmic reticulum membrane] <=> diglyceride (1-16:0, 2-16:1) [Golgi membrane]

2. diglyceride (1-16:1, 2-16:1) transport, ER membrane-Golgi membrane
   diglyceride (1-16:1, 2-16:1) [endoplasmic reticulum membrane] <=> diglyceride (1-16:1, 2-16:1) [Golgi membrane]

3. diglyceride (1-18:0, 2-16:1) transport, ER membrane-Golgi membrane
   diglyceride (1-18:0, 2-16:1) [endoplasmic reticulum membrane] <=> diglyceride (1-18:0, 2-16:1) [Golgi membrane]

4. diglyceride (1-18:1, 2-16:1) transport, ER membrane-Golgi membrane
   diglyceride (1-18:1, 2-16:1) [endoplasmic reticulum membrane] <=> diglyceride (1-18:1, 2-16:1) [Golgi membrane]

5. diglyceride (1-16:0, 2-18:1) transport, ER membrane-Golgi membrane
   diglyceride (1-16:0, 2-18:1) [endoplasmic reticulum membrane] <=> diglyceride (1-16:0, 2-18:1) [Golgi membrane]

6. diglyceride (1-16:1, 2-18:1) transport, ER membrane-Golgi membrane
   diglyceride (1-16:1, 2-18:1) [endoplasmic reticulum membrane] <=> diglyceride (1-16:1, 2-18:1) [Golgi membrane]

7. diglyceride (1-18:0, 2-18:1) transport, ER membrane-Golgi membrane
   diglyceride (1-18:0, 2-18:1) [endoplasmic reticulum membrane] <=> diglyceride (1-18:0, 2-18:1) [Golgi membrane]

8. diglyceride (1-18:1, 2-18:1) transport, ER membrane-Golgi membrane
   diglyceride (1-18:1, 2-18:1) [endoplasmic reticulum membrane] <=> diglyceride (1-18:1, 2-18:1) [Golgi membrane]

9. phosphatidate (1-16:0, 2-16:1) transport, ER membrane-Golgi membrane
   phosphatidate (1-16:0, 2-16:1) [endoplasmic reticulum membrane] <=> phosphatidate (1-16:0, 2-16:1) [Golgi membrane]

10. phosphatidate (1-16:1, 2-16:1) transport, ER membrane-Golgi membrane
   phosphatidate (1-16:1, 2-16:1) [endoplasmic reticulum membrane] <=> phosphatidate (1-16:1, 2-16:1) [Golgi membrane]

11. phosphatidate (1-18:0, 2-16:1) transport, ER membrane-Golgi membrane
   phosphatidate (1-18:0, 2-16:1) [endoplasmic reticulum membrane] <=> phosphatidate (1-18:0, 2-16:1) [Golgi membrane]

12. phosphatidate (1-18:1, 2-16:1) transport, ER membrane-Golgi membrane
   phosphatidate (1-18:1, 2-16:1) [endoplasmic reticulum membrane] <=> phosphatidate (1-18:1, 2-16:1) [Golgi membrane]

13. phosphatidate (1-16:0, 2-18:1) transport, ER membrane-Golgi membrane
   phosphatidate (1-16:0, 2-18:1) [endoplasmic reticulum membrane] <=> phosphatidate (1-16:0, 2-18:1) [Golgi membrane]

14. phosphatidate (1-16:1, 2-18:1) transport, ER membrane-Golgi membrane
   phosphatidate (1-16:1, 2-18:1) [endoplasmic reticulum membrane] <=> phosphatidate (1-16:1, 2-18:1) [Golgi membrane]

15. phosphatidate (1-18:0, 2-18:1) transport, ER membrane-Golgi membrane
   phosphatidate (1-18:0, 2-18:1) [endoplasmic reticulum membrane] <=> phosphatidate (1-18:0, 2-18:1) [Golgi membrane]

16. phosphatidate (1-18:1, 2-18:1) transport, ER membrane-Golgi membrane
   phosphatidate (1-18:1, 2-18:1) [endoplasmic reticulum membrane] <=> phosphatidate (1-18:1, 2-18:1) [Golgi membrane]

17. 1-phosphatidyl-1D-myo-inositol (1-16:0, 2-16:1) transport, ER membrane-Golgi membrane
   1-phosphatidyl-1D-myo-inositol (1-16:0, 2-16:1) [endoplasmic reticulum membrane] <=> 1-phosphatidyl-1D-myo-inositol (1-16:0, 2-16:1) [Golgi membrane]

18. 1-phosphatidyl-1D-myo-inositol (1-16:1, 2-16:1) transport, ER membrane-Golgi membrane
   1-phosphatidyl-1D-myo-inositol (1-16:1, 2-16:1) [endoplasmic reticulum membrane] <=> 1-phosphatidyl-1D-myo-inositol (1-16:1, 2-16:1) [Golgi membrane]

19. 1-phosphatidyl-1D-myo-inositol (1-18:0, 2-16:1) transport, ER membrane-Golgi membrane
   1-phosphatidyl-1D-myo-inositol (1-18:0, 2-16:1) [endoplasmic reticulum membrane] <=> 1-phosphatidyl-1D-myo-inositol (1-18:0, 2-16:1) [Golgi membrane]

20. 1-phosphatidyl-1D-myo-inositol (1-18:1, 2-16:1) transport, ER membrane-Golgi membrane
   1-phosphatidyl-1D-myo-inositol (1-18:1, 2-16:1) [endoplasmic reticulum membrane] <=> 1-phosphatidyl-1D-myo-inositol (1-18:1, 2-16:1) [Golgi membrane]

21. 1-phosphatidyl-1D-myo-inositol (1-16:0, 2-18:1) transport, ER membrane-Golgi membrane
   1-phosphatidyl-1D-myo-inositol (1-16:0, 2-18:1) [endoplasmic reticulum membrane] <=> 1-phosphatidyl-1D-myo-inositol (1-16:0, 2-18:1) [Golgi membrane]

22. 1-phosphatidyl-1D-myo-inositol (1-16:1, 2-18:1) transport, ER membrane-Golgi membrane
   1-phosphatidyl-1D-myo-inositol (1-16:1, 2-18:1) [endoplasmic reticulum membrane] <=> 1-phosphatidyl-1D-myo-inositol (1-16:1, 2-18:1) [Golgi membrane]

23. 1-phosphatidyl-1D-myo-inositol (1-18:0, 2-18:1) transport, ER membrane-Golgi membrane
   1-phosphatidyl-1D-myo-inositol (1-18:0, 2-18:1) [endoplasmic reticulum membrane] <=> 1-phosphatidyl-1D-myo-inositol (1-18:0, 2-18:1) [Golgi membrane]

24. 1-phosphatidyl-1D-myo-inositol (1-18:1, 2-18:1) transport, ER membrane-Golgi membrane
   1-phosphatidyl-1D-myo-inositol (1-18:1, 2-18:1) [endoplasmic reticulum membrane] <=> 1-phosphatidyl-1D-myo-inositol (1-18:1, 2-18:1) [Golgi membrane]

25. phosphatidyl-L-serine (1-16:0, 2-16:1) transport, ER membrane-Golgi membrane
   phosphatidyl-L-serine (1-16:0, 2-16:1) [endoplasmic reticulum membrane] <=> phosphatidyl-L-serine (1-16:0, 2-16:1) [Golgi membrane]
   Genes: NEO1 or DNF3

26. phosphatidyl-L-serine (1-16:1, 2-16:1) transport, ER membrane-Golgi membrane
   phosphatidyl-L-serine (1-16:1, 2-16:1) [endoplasmic reticulum membrane] <=> phosphatidyl-L-serine (1-16:1, 2-16:1) [Golgi membrane]
   Genes: NEO1 or DNF3

27. phosphatidyl-L-serine (1-18:0, 2-16:1) transport, ER membrane-Golgi membrane
   phosphatidyl-L-serine (1-18:0, 2-16:1) [endoplasmic reticulum membrane] <=> phosphatidyl-L-serine (1-18:0, 2-16:1) [Golgi membrane]
   Genes: NEO1 or DNF3

28. phosphatidyl-L-serine (1-18:1, 2-16:1) transport, ER membrane-Golgi membrane
   phosphatidyl-L-serine (1-18:1, 2-16:1) [endoplasmic reticulum membrane] <=> phosphatidyl-L-serine (1-18:1, 2-16:1) [Golgi membrane]
   Genes: NEO1 or DNF3

29. phosphatidyl-L-serine (1-16:0, 2-18:1) transport, ER membrane-Golgi membrane
   phosphatidyl-L-serine (1-16:0, 2-18:1) [endoplasmic reticulum membrane] <=> phosphatidyl-L-serine (1-16:0, 2-18:1) [Golgi membrane]
   Genes: NEO1 or DNF3

30. phosphatidyl-L-serine (1-16:1, 2-18:1) transport, ER membrane-Golgi membrane
   phosphatidyl-L-serine (1-16:1, 2-18:1) [endoplasmic reticulum membrane] <=> phosphatidyl-L-serine (1-16:1, 2-18:1) [Golgi membrane]
   Genes: NEO1 or DNF3

31. phosphatidyl-L-serine (1-18:0, 2-18:1) transport, ER membrane-Golgi membrane
   phosphatidyl-L-serine (1-18:0, 2-18:1) [endoplasmic reticulum membrane] <=> phosphatidyl-L-serine (1-18:0, 2-18:1) [Golgi membrane]
   Genes: NEO1 or DNF3

32. phosphatidyl-L-serine (1-18:1, 2-18:1) transport, ER membrane-Golgi membrane
   phosphatidyl-L-serine (1-18:1, 2-18:1) [endoplasmic reticulum membrane] <=> phosphatidyl-L-serine (1-18:1, 2-18:1) [Golgi membrane]
   Genes: NEO1 or DNF3

33. phosphatidylethanolamine (1-16:0, 2-16:1) transport, Golgi membrane-ER membrane
   phosphatidylethanolamine (1-16:0, 2-16:1) [Golgi membrane] <=> phosphatidylethanolamine (1-16:0, 2-16:1) [endoplasmic reticulum membrane]
   Genes: CDC50 and DRS2

34. phosphatidylethanolamine (1-16:1, 2-16:1) transport, Golgi membrane-ER membrane
   phosphatidylethanolamine (1-16:1, 2-16:1) [Golgi membrane] <=> phosphatidylethanolamine (1-16:1, 2-16:1) [endoplasmic reticulum membrane]
   Genes: CDC50 and DRS2

35. phosphatidylethanolamine (1-18:0, 2-16:1) transport, Golgi membrane-ER membrane
   phosphatidylethanolamine (1-18:0, 2-16:1) [Golgi membrane] <=> phosphatidylethanolamine (1-18:0, 2-16:1) [endoplasmic reticulum membrane]
   Genes: CDC50 and DRS2

36. phosphatidylethanolamine (1-18:1, 2-16:1) transport, Golgi membrane-ER membrane
   phosphatidylethanolamine (1-18:1, 2-16:1) [Golgi membrane] <=> phosphatidylethanolamine (1-18:1, 2-16:1) [endoplasmic reticulum membrane]
   Genes: CDC50 and DRS2

37. phosphatidylethanolamine (1-16:0, 2-18:1) transport, Golgi membrane-ER membrane
   phosphatidylethanolamine (1-16:0, 2-18:1) [Golgi membrane] <=> phosphatidylethanolamine (1-16:0, 2-18:1) [endoplasmic reticulum membrane]
   Genes: CDC50 and DRS2

38. phosphatidylethanolamine (1-16:1, 2-18:1) transport, Golgi membrane-ER membrane
   phosphatidylethanolamine (1-16:1, 2-18:1) [Golgi membrane] <=> phosphatidylethanolamine (1-16:1, 2-18:1) [endoplasmic reticulum membrane]
   Genes: CDC50 and DRS2

39. phosphatidylethanolamine (1-18:0, 2-18:1) transport, Golgi membrane-ER membrane
   phosphatidylethanolamine (1-18:0, 2-18:1) [Golgi membrane] <=> phosphatidylethanolamine (1-18:0, 2-18:1) [endoplasmic reticulum membrane]
   Genes: CDC50 and DRS2

40. phosphatidylethanolamine (1-18:1, 2-18:1) transport, Golgi membrane-ER membrane
   phosphatidylethanolamine (1-18:1, 2-18:1) [Golgi membrane] <=> phosphatidylethanolamine (1-18:1, 2-18:1) [endoplasmic reticulum membrane]
   Genes: CDC50 and DRS2

41. Probable phospholipid-transporting ATPase DNF3 (EC 3.6.3.1) (Aminophospholipid translocase) (APT) (Phospholipid translocase) (PLT)
   H2O [endoplasmic reticulum membrane] + ATP [endoplasmic reticulum membrane] + phospholipid [endoplasmic reticulum membrane] => H+ [endoplasmic reticulum membrane] + phosphate [endoplasmic reticulum membrane] + phospholipid [Golgi membrane] + ADP [endoplasmic reticulum membrane]
   Genes: YNR048W and DNF3
   Note: added after new annotation (PR #142)

Subsystem: Transport [erm, gm]